Path2Models BMID000000142629: Aminobenzoate degradation
Organism: Lactococcus lactis subsp. lactis IO-1
2 reactions and 2 genes.
The model assigns no subsystems; reactions are grouped by the KEGG pathway of their KEGG reaction, so a group may be only a fragment of its pathway. Arrows are two-way because the pipeline did not curate directions.

reaction | equation | compartment | EC | gene rule | PMID
MNXR59251_i: Benzoyl phosphate phosphohydrolase | H2O + Benzoyl phosphate ⇌ 2 H(+) + benzoate + phosphate | intracellular | 3.6.1.7 | lilo_0492 | -
MNXR9831_i: Acylamide aminohydrolase | H2O + benzamide ⇌ NH4(+) + benzoate | intracellular | 3.5.1.13, 3.5.1.4, 3.5.5.1 | lilo_0130 | -

Genes: lilo_0492, lilo_0130